# Integrated stress response (ISR) signaling pathway - Corynebacterium pseudotuberculosis 258
KEGG pathway coe04156
Organism: Corynebacterium pseudotuberculosis 258 (Prokaryotes > Bacteria > Actinomycetota > Corynebacterium)
The steps and any description are KEGG's general ones. This genome's genes are matched to them by orthology.
Class: Cellular Processes > Cell growth and death

Genes
* CP258_01630: tRNA-Met [K14230]
* CP258_02925: tRNA-Met [K14230]
* CP258_07700: tRNA-Ile [K14230]
* dnaK (CP258_09820): molecular chaperone DnaK [K04043]
* groL (CP258_02270): chaperonin GroEL [K04077; EC 5.6.1.7]
* groL (CP258_09365): chaperonin GroEL [K04077; EC 5.6.1.7]
